Path2Models BMID000000142718: Butirosin and neomycin biosynthesis
Organism: Cylindrospermum stagnale PCC 7417
1 reaction and 3 genes.
The model assigns no subsystems; reactions are grouped by the KEGG pathway of their KEGG reaction, so a group may be only a fragment of its pathway. Arrows are two-way because the pipeline did not curate directions.

- H(+) + beta-D-glucose 6-phosphate(2-) + ADP <=> ATP + D-glucopyranose in the intracellular. ATP:D-glucose 6-phosphotransferase (EC 2.7.1.1, 2.7.1.2), encoded by Cylst_2763 or Cylst_5513 or Cylst_5890.

Genes: Cylst_2763, Cylst_5513, Cylst_5890